Cysteine and methionine metabolism in an organism or community that the file does not name
Subsystem of unknown_taxon_SEED_model (freiburgermsu/CommScores), a genome-scale metabolic model of an organism or community that the file does not name. It holds 31 reactions and 53 genes.
The model file names no subsystems; reactions are grouped by the subsystem or pathway that their identifiers have in BiGG, VMH, KEGG or MetaCyc, so a group may be only a fragment of its pathway.

1. acetyl CoA L serine O acetyltransferase (rxn00423_c0), EC 2.3.1.30
   Acetyl-CoA + L-Serine → CoA + O-Acetyl-L-serine  (cytosol)
   Genes: LA_S10_assembly.RAST.CDS.3300 or LA_S10_assembly.RAST.CDS.3300_mRNA

2. O3 acetyl L serine hydrogen sulfide 2 amino 2 carboxyethyltransferase (rxn00649_c0), EC 2.5.1.47, 2.5.1.65
   H2S + O-Acetyl-L-serine → Acetate + L-Cysteine  (cytosol)
   Genes: (LA_S10_assembly.RAST.CDS.2463 or LA_S10_assembly.RAST.CDS.2463_mRNA) or (LA_S10_assembly.RAST.CDS.2468 or LA_S10_assembly.RAST.CDS.2468_mRNA)

3. O-Acetyl-L-homoserine succinate-lyase (adding cysteine) (rxn02302_c0), EC 2.5.1.48
   L-Cysteine + O-Acetyl-L-homoserine ⇌ Acetate + H+ + Cystathionine  (cytosol)
   Genes: LA_S10_assembly.RAST.CDS.3807 or LA_S10_assembly.RAST.CDS.3807_mRNA

4. O3-Acetyl-L-serine acetate-lyase (adding hydrogen sulfide) (rxn02246_c0), EC 2.5.1.47, 2.5.1.48
   H2S2O3 + O-Acetyl-L-serine ⇌ Acetate + H+ + S-sulfocysteine  (cytosol)
   Genes: LA_S10_assembly.RAST.CDS.2468 or LA_S10_assembly.RAST.CDS.2468_mRNA

5. L Cysteine hydrogen sulfide lyase deaminating pyruvate forming (rxn00566_c0), EC 4.1.99.1, 4.4.1.1, 4.4.1.28
   H2O + L-Cysteine → NH3 + Pyruvate + H+ + H2S  (cytosol)
   Genes: LA_S10_assembly.RAST.CDS.270 or LA_S10_assembly.RAST.CDS.270_mRNA

6. D cysteine sulfide lyase deaminating pyruvate forming (rxn01365_c0), EC 4.4.1.15
   H2O + D-Cysteine ⇌ NH3 + Pyruvate + H+ + H2S  (cytosol)
   Genes: LA_S10_assembly.RAST.CDS.1425 or LA_S10_assembly.RAST.CDS.1425_mRNA

7. O4 succinyl L homoserine hydrogen sulfide S 3 amino 3 carboxypropyltransferase (rxn05957_c0), EC 2.5.1.-, 2.5.1.48
   H2S + O-Succinyl-L-homoserine → Succinate + Homocysteine  (cytosol)
   Genes: LA_S10_assembly.RAST.CDS.3807 or LA_S10_assembly.RAST.CDS.3807_mRNA

8. S-Adenosyl-L-methionine:L-homocysteine S-methyltransferase (rxn00452_c0), EC 2.1.1.10
   S-Adenosyl-L-methionine + Homocysteine → S-Adenosyl-homocysteine + L-Methionine + H+  (cytosol)
   Genes: LA_S10_assembly.RAST.CDS.1165 or LA_S10_assembly.RAST.CDS.1165_mRNA

9. S-Adenosyl-L-homocysteine homocysteinylribohydrolase (rxn00143_c0), EC 3.2.2.9
   H2O + S-Adenosyl-homocysteine ⇌ Adenine + S-Ribosylhomocysteine  (cytosol)
   Genes: LA_S10_assembly.RAST.CDS.1887

10. Methylthioadenosine methylthioribohydrolase (rxn01021_c0), EC 3.2.2.16, 3.2.2.9
   H2O + 5-Methylthioadenosine ⇌ Adenine + 5-Methylthio-D-ribose  (cytosol)
   Genes: LA_S10_assembly.RAST.CDS.1887 and LA_S10_assembly.RAST.CDS.1887

11. ATP:S5-methyl-5-thio-D-ribose 1-phosphotransferase (rxn02894_c0), EC 2.7.1.100
   ATP + 5-Methylthio-D-ribose → ADP + H+ + methylthioribose-1-phosphate  (cytosol)
   Genes: LA_S10_assembly.RAST.CDS.892 or LA_S10_assembly.RAST.CDS.892_mRNA

12. 5-Methylthio-5-deoxy-D-ribose-1-phosphate ketol-isomerase (rxn03057_c0), EC 5.3.1.23
   methylthioribose-1-phosphate ⇌ methylthioribulose-1-phosphate  (cytosol)
   Genes: LA_S10_assembly.RAST.CDS.891 or LA_S10_assembly.RAST.CDS.891_mRNA

13. S-Methyl-5-thio-D-ribulose-1-phosphate hydro-lyase (rxn05104_c0), EC 4.2.1.109
   methylthioribulose-1-phosphate → H2O + 2,3-diketo5-methylthio-1-phosphopentane  (cytosol)
   Genes: LA_S10_assembly.RAST.CDS.888 or LA_S10_assembly.RAST.CDS.888_mRNA

14. 5 methylthio 2 3 dioxopentyl phosphate phosphohydrolase isomerizing (rxn05107_c0), EC 3.1.3.77
   H2O + 2,3-diketo5-methylthio-1-phosphopentane → Phosphate + 1,2-dihydroxy-3-keto-5-methylthiopentene  (cytosol)
   Genes: LA_S10_assembly.RAST.CDS.889 or LA_S10_assembly.RAST.CDS.889_mRNA

15. 1 2 dihydroxy 5 methylthiopent 1 en 3 one oxygen oxidoreductase formate forming (rxn05092_c0), EC 1.13.11.54
   O2 + 1,2-dihydroxy-3-keto-5-methylthiopentene → Formate + 2 H+ + 4-methylthio 2-oxobutyrate  (cytosol)
   Genes: LA_S10_assembly.RAST.CDS.890 or LA_S10_assembly.RAST.CDS.890_mRNA

16. 2-keto-4-methylthiobutyrate transamination (rxn05108_c0), EC 2.6.1.5, 2.6.1.57
   L-Glutamate + 4-methylthio 2-oxobutyrate ⇌ 2-Oxoglutarate + L-Methionine  (cytosol)
   Genes: LA_S10_assembly.RAST.CDS.887 or LA_S10_assembly.RAST.CDS.887_mRNA

17. L-Cysteine:2-oxoglutarate aminotransferase (rxn00647_c0), EC 2.6.1.1, 2.6.1.3
   2-Oxoglutarate + L-Cysteine ⇌ L-Glutamate + Mercaptopyruvate  (cytosol)
   Genes: LA_S10_assembly.RAST.CDS.1046 or LA_S10_assembly.RAST.CDS.1059 or LA_S10_assembly.RAST.CDS.16 or LA_S10_assembly.RAST.CDS.16_mRNA or LA_S10_assembly.RAST.CDS.2093 or LA_S10_assembly.RAST.CDS.604 or LA_S10_assembly.RAST.CDS.604_mRNA or LA_S10_assembly.RAST.CDS.926

18. L-Cysteate:2-oxoglutarate aminotransferase (rxn01757_c0), EC 2.6.1.1
   2-Oxoglutarate + L-Cysteate ⇌ L-Glutamate + 3-Sulfopyruvate  (cytosol)
   Genes: LA_S10_assembly.RAST.CDS.1046 or LA_S10_assembly.RAST.CDS.1059 or LA_S10_assembly.RAST.CDS.16 or LA_S10_assembly.RAST.CDS.16_mRNA or LA_S10_assembly.RAST.CDS.2093 or LA_S10_assembly.RAST.CDS.604 or LA_S10_assembly.RAST.CDS.604_mRNA or LA_S10_assembly.RAST.CDS.926

19. 5 Methyltetrahydropteroyltri L glutamate L homocysteine S methyltransferase (rxn03052_c0), EC 2.1.1.14
   Homocysteine + 5-Methyltetrahydropteroyltri-L-glutamate ⇌ L-Methionine + Tetrahydropteroyltri-L-glutamate  (cytosol)
   Genes: LA_S10_assembly.RAST.CDS.1758 or LA_S10_assembly.RAST.CDS.1758_mRNA or LA_S10_assembly.RAST.CDS.3935 or LA_S10_assembly.RAST.CDS.3935_mRNA

20. ATP L methionine S adenosyltransferase (rxn00126_c0), EC 2.5.1.6
   H2O + ATP + L-Methionine → Phosphate + PPi + S-Adenosyl-L-methionine + H+  (cytosol)
   Genes: LA_S10_assembly.RAST.CDS.2636 or LA_S10_assembly.RAST.CDS.2636_mRNA

21. S adenosyl L methionine carboxy lyase 5 deoxy 5 adenosyl3 aminopropylmethylsulfonium forming (rxn00127_c0), EC 4.1.1.50
   S-Adenosyl-L-methionine + H+ → CO2 + S-Adenosylmethioninamine  (cytosol)
   Genes: LA_S10_assembly.RAST.CDS.1918

22. S-Adenosylmethioninamine:putrescine 3-aminopropyltransferase (rxn01406_c0), EC 2.5.1.16
   Putrescine + S-Adenosylmethioninamine → H+ + 5-Methylthioadenosine + Spermidine  (cytosol)
   Genes: LA_S10_assembly.RAST.CDS.1917 or LA_S10_assembly.RAST.CDS.1917_mRNA

23. L-methionine:oxidized-thioredoxin S-oxidoreductase (rxn06077_c0), EC 1.8.4.13, 1.8.4.14
   H2O + L-Methionine + trdox ⇌ L-Methionine S-oxide + trdrd  (cytosol)
   Genes: (LA_S10_assembly.RAST.CDS.2198 or LA_S10_assembly.RAST.CDS.2198_mRNA) or (LA_S10_assembly.RAST.CDS.1530 or LA_S10_assembly.RAST.CDS.1530_mRNA)

24. 5-Methyltetrahydrofolate:L-homocysteine S-methyltransferase (rxn00693_c0), EC 2.1.1.13
   Homocysteine + 5-Methyltetrahydrofolate ⇌ L-Methionine + Tetrahydrofolate  (cytosol)
   Genes: LA_S10_assembly.RAST.CDS.3666 or LA_S10_assembly.RAST.CDS.3666_mRNA

25. 2 3 diketo 5 methylthiopentyl 1 phosphate keto enol isomerase (rxn05105_c0), EC 3.1.3.77, 5.3.2.5
   2,3-diketo5-methylthio-1-phosphopentane ⇌ 2-Hydroxy-3-keto-5-methylthiopentenyl-1-phosphate  (cytosol)
   Genes: LA_S10_assembly.RAST.CDS.889 or LA_S10_assembly.RAST.CDS.889_mRNA

26. 2 hydroxy 5 methylthio 3 oxopent 1 enyl phosphate phosphohydrolase (rxn05106_c0), EC 3.1.3.77, 3.1.3.87
   H2O + 2-Hydroxy-3-keto-5-methylthiopentenyl-1-phosphate → Phosphate + 1,2-dihydroxy-3-keto-5-methylthiopentene  (cytosol)
   Genes: LA_S10_assembly.RAST.CDS.889 or LA_S10_assembly.RAST.CDS.889_mRNA

27. S-(5-deoxy-D-ribos-5-yl)-L-homocysteine homocysteine-lyase[(4S)-4,5-dihydroxypentan-2,3-dione-forming] (rxn14169_c0), EC 4.4.1.21
   S-Ribosylhomocysteine → Homocysteine + N-(3-Oxododecanoyl)homoserine lactone  (cytosol)
   Genes: LA_S10_assembly.RAST.CDS.2823

28. O Succinyl L homoserine succinate lyase adding cysteine (rxn15395_c0), EC 2.5.1.48, 4.2.99.9
   L-Cysteine + O-Succinyl-L-homoserine → Succinate + H+ + (2R)-2-azaniumyl-4-{[(2R)-2-azaniumyl-2-carboxylatoethyl]sulfanyl}butanoate  (cytosol)
   Genes: LA_S10_assembly.RAST.CDS.3807 or LA_S10_assembly.RAST.CDS.3807_mRNA

29. RXN-721 (rxn28338_c0)
   L-Cysteine + O-Acetyl-L-homoserine → Acetate + H+ + (2R)-2-azaniumyl-4-{[(2R)-2-azaniumyl-2-carboxylatoethyl]sulfanyl}butanoate  (cytosol)
   Genes: LA_S10_assembly.RAST.CDS.3807 or LA_S10_assembly.RAST.CDS.3807_mRNA

30. Succinyl-CoA:L-homoserine O-succinyltransferase (rxn01304_c0), EC 2.3.1.46
   Succinyl-CoA + L-Homoserine → CoA + O-Succinyl-L-homoserine  (cytosol)
   Genes: LA_S10_assembly.RAST.CDS.3661 or LA_S10_assembly.RAST.CDS.3661_mRNA

31. O Succinyl L homoserine succinate lyase deaminating 2 oxobutanoate forming (rxn00740_c0), EC 2.5.1.48, 4.3.1.-
   H2O + O-Succinyl-L-homoserine → NH3 + Succinate + H+ + 2-Oxobutyrate  (cytosol)
   Genes: LA_S10_assembly.RAST.CDS.3807 or LA_S10_assembly.RAST.CDS.3807_mRNA

Genes: LA_S10_assembly.RAST.CDS.3300, LA_S10_assembly.RAST.CDS.3300_mRNA, LA_S10_assembly.RAST.CDS.1887, LA_S10_assembly.RAST.CDS.1165, LA_S10_assembly.RAST.CDS.1165_mRNA, LA_S10_assembly.RAST.CDS.2463, LA_S10_assembly.RAST.CDS.2463_mRNA, LA_S10_assembly.RAST.CDS.2468, LA_S10_assembly.RAST.CDS.2468_mRNA, LA_S10_assembly.RAST.CDS.888, LA_S10_assembly.RAST.CDS.888_mRNA, LA_S10_assembly.RAST.CDS.891, LA_S10_assembly.RAST.CDS.891_mRNA, LA_S10_assembly.RAST.CDS.3807, LA_S10_assembly.RAST.CDS.3807_mRNA, LA_S10_assembly.RAST.CDS.1758, LA_S10_assembly.RAST.CDS.1758_mRNA, LA_S10_assembly.RAST.CDS.3935, LA_S10_assembly.RAST.CDS.3935_mRNA, LA_S10_assembly.RAST.CDS.270, LA_S10_assembly.RAST.CDS.270_mRNA, LA_S10_assembly.RAST.CDS.1425, LA_S10_assembly.RAST.CDS.1425_mRNA, LA_S10_assembly.RAST.CDS.2636, LA_S10_assembly.RAST.CDS.2636_mRNA, LA_S10_assembly.RAST.CDS.1046, LA_S10_assembly.RAST.CDS.1059, LA_S10_assembly.RAST.CDS.16, LA_S10_assembly.RAST.CDS.16_mRNA, LA_S10_assembly.RAST.CDS.2093, LA_S10_assembly.RAST.CDS.604, LA_S10_assembly.RAST.CDS.604_mRNA, LA_S10_assembly.RAST.CDS.926, LA_S10_assembly.RAST.CDS.892, LA_S10_assembly.RAST.CDS.892_mRNA, LA_S10_assembly.RAST.CDS.2198, LA_S10_assembly.RAST.CDS.2198_mRNA, LA_S10_assembly.RAST.CDS.1530, LA_S10_assembly.RAST.CDS.1530_mRNA, LA_S10_assembly.RAST.CDS.887, LA_S10_assembly.RAST.CDS.887_mRNA, LA_S10_assembly.RAST.CDS.890, LA_S10_assembly.RAST.CDS.890_mRNA, LA_S10_assembly.RAST.CDS.889, LA_S10_assembly.RAST.CDS.889_mRNA, LA_S10_assembly.RAST.CDS.3666, LA_S10_assembly.RAST.CDS.3666_mRNA, LA_S10_assembly.RAST.CDS.1917, LA_S10_assembly.RAST.CDS.1917_mRNA, LA_S10_assembly.RAST.CDS.3661, LA_S10_assembly.RAST.CDS.3661_mRNA, LA_S10_assembly.RAST.CDS.1918, LA_S10_assembly.RAST.CDS.2823